Pathway: Two-component system - Shigella flexneri Shi06HN006 (serotype Yv)
KEGG pathway sfs02020
Organism: Shigella flexneri Shi06HN006 (serotype Yv) (Prokaryotes > Bacteria > Enterobacteria > Shigella)
Projected from a reference pathway through KEGG orthologs, so not all of it need apply to this organism.
Class: Environmental Information Processing > Signal transduction

Two-component signal transduction systems enable bacteria to sense, respond, and adapt to changes in their environment or in their intracellular state. Each two-component system consists of a sensor protein-histidine kinase (HK) and a response regulator (RR). In the prototypical two-component pathway, the sensor HK phosphorylates its own conserved His residue in response to a signal(s) in the environment. Subsequently, the phosphoryl group of HK is transferred onto a specific Asp residue on the RR. The activated RR can then effect changes in cellular physiology, often by regulating gene expression. Two-component pathways thus often enable cells to sense and respond to stimuli by inducing changes in transcription.

Interactions and regulation (reference wiring, genes placed by orthology):
  Orthophosphate is linked to SFyv_0455 [phoR] (relation type not given).
  SFyv_0455 [phoR] activates SFyv_0454 [phoB] by phosphorylation.
  SFyv_0454 [phoB] induces expression of SFyv_0314 [ALP].
  Nitrate/Nitrite is linked to SFyv_1825 [narX] and SFyv_3650 [narQ] (relation type not given).
  SFyv_1825 [narX] activates SFyv_1824 [narL] by phosphorylation.
  SFyv_1824 [narL] represses expression of SFyv_6258 [frdA], SFyv_6257 [frdB], SFyv_6256 [frdC] and SFyv_6255 [frdD].
  SFyv_1824 [narL] induces expression of SFyv_1830 [narG]/SFyv_2579 [narG], SFyv_1831 [narH]/SFyv_2580 [narH], SFyv_1832 [narJ], SFyv_1833 [narI], SFyv_2563 [fdnG]/SFyv_2564 [fdnG], SFyv_2560 [fdnH] and SFyv_2559 [fdnI].
  SFyv_3650 [narQ] activates SFyv_3308 [narP] and SFyv_1824 [narL] by phosphorylation.
  SFyv_3308 [narP] induces expression of SFyv_2563 [fdnG]/SFyv_2564 [fdnG], SFyv_2560 [fdnH] and SFyv_2559 [fdnI].
  Magnesium cation is linked to SFyv_1711 [phoQ] (relation type not given).
  SFyv_1711 [phoQ] activates SFyv_1712 [phoP] by phosphorylation.
  Polymyxin B is linked to SFyv_1711 [phoQ] (relation type not given).
  Potassium cation is linked to SFyv_4940 [envZ] (relation type not given).
  SFyv_4940 [envZ] activates SFyv_4941 [ompR] by phosphorylation.
  SFyv_4941 [ompR] induces expression of SFyv_3341 [ompC] and SFyv_1309 [ompF].
  D-Glucose 6-phosphate is linked to SFyv_5483 [uhpC] (relation type not given).
  SFyv_5483 [uhpC] activates SFyv_5482 [uhpB].
  SFyv_5482 [uhpB] activates SFyv_5481 [uhpA] by phosphorylation.
  SFyv_5481 [uhpA] induces expression of SFyv_5485 [uhpT].
  SFyv_2386 [rstB] activates SFyv_2384 [rstA] by phosphorylation.
  SFyv_5770 [cpxA] activates SFyv_5771 [cpxR] by phosphorylation.
  SFyv_5771 [cpxR] induces expression of SFyv_0207 [degP] and SFyv_4560 [mzrA].
  SFyv_4560 [mzrA] activates SFyv_4940 [envZ].
  SFyv_6432 [creC] activates SFyv_6431 [creB] by phosphorylation.
  D-Glucose is linked to the complex of SFyv_3346 [rcsC] + SFyv_0259 [rcsF] (relation type not given).
  The complex of SFyv_3346 [rcsC] + SFyv_0259 [rcsF] activates SFyv_3343 [rcsD] by phosphorylation.
  SFyv_3343 [rcsD] activates the complex of SFyv_2921 [rcsA] + SFyv_3344 [rcsB] by phosphorylation.
  SFyv_2867 [sdiA] activates SFyv_2863 [uvrY].
  SFyv_3942 [csrA] induces expression of SFyv_4061 [barA].
  SFyv_4061 [barA] activates SFyv_2863 [uvrY] by phosphorylation.
  Fe3+ is linked to SFyv_5967 [basS] (relation type not given).
  SFyv_5967 [basS] activates SFyv_5966 [basR] by phosphorylation.
  SFyv_5966 [basR] induces expression of SFyv_3391 [arnB].
  Copper is linked to SFyv_0637 [cusS] (relation type not given).
  SFyv_0637 [cusS] activates SFyv_0639 [cusR] by phosphorylation.
  SFyv_0639 [cusR] induces expression of SFyv_0640 [cusC], SFyv_0642 [cusF], SFyv_0644 [cusB] and SFyv_0656 [cusA].
  SFyv_3102 [baeS] activates SFyv_3103 [baeR] by phosphorylation.
  SFyv_3103 [baeR] induces expression of SFyv_3101 [mdtD] and SFyv_3651 [acrD].
  SFyv_3103 [baeR] represses expression of SFyv_3095 [mdtA], SFyv_3096 [mdtB] and SFyv_3100 [mdtC].
  SFyv_3534 [evgS] activates SFyv_3533 [evgA] by phosphorylation.
  SFyv_3533 [evgA] represses expression of SFyv_3532 [emrK] and SFyv_3530 [emrY].
  Trimethylamine N-oxide is linked to SFyv_1401 [torS] (relation type not given).
  SFyv_1401 [torS] activates SFyv_1405 [torR] by phosphorylation.
  SFyv_1405 [torR] induces expression of SFyv_1406 [torC], SFyv_1409 [torA] and SFyv_1416 [torD].
  L-Noradrenaline/L-Adrenaline activates SFyv_4456 [qseC].
  SFyv_4456 [qseC] activates SFyv_4455 [qseB] by phosphorylation.
  SFyv_4455 [qseB] induces expression of SFyv_2875 [fliC], SFyv_2873 [fliA], SFyv_2834 [motA] and SFyv_2836 [flhC].
  Potassium cation activates SFyv_0848 [kdpD]/SFyv_0849 [kdpD].
  SFyv_0848 [kdpD]/SFyv_0849 [kdpD] activates SFyv_0850 [kdpE] by phosphorylation.
  SFyv_0850 [kdpE] induces expression of SFyv_0840 [kdpA], SFyv_0844 [kdpB] and SFyv_0847 [kdpC].
  Ubiquinone/Menaquinone/2-Demethylmenaquinone inhibits SFyv_4712 [arcB].
  SFyv_4712 [arcB] activates SFyv_6434 [arcA] by phosphorylation.
  SFyv_0216 [glnD] activates SFyv_3769 [glnB].
  SFyv_3769 [glnB] activates SFyv_5688 [glnL].
  SFyv_5688 [glnL] activates SFyv_5687 [glnG] by phosphorylation.
  SFyv_5687 [glnG] induces expression of SFyv_5690 [glnA].
  Zinc cation/Lead is linked to SFyv_5905 [zraS] (relation type not given).
  SFyv_5905 [zraS] activates SFyv_5907 [zraR] by phosphorylation.
  SFyv_5907 [zraR] induces expression of SFyv_5904 [zraP].
  Nitrogen is linked to SFyv_5688 [glnL] (relation type not given).
  L-Noradrenaline/L-Adrenaline is linked to SFyv_4456 [qseC] (relation type not given).
  SFyv_4456 [qseC] indirectly activates SFyv_3772 [glrK].
  SFyv_3772 [glrK] activates the complex of SFyv_3770 [glrR] + SFyv_4703 [rpoN] by phosphorylation.
  The complex of SFyv_2831 [cheA] + SFyv_4518 [aer] group (SFyv_4518 [aer], SFyv_6366 [tsr], SFyv_2829 [tar], SFyv_2621 [trg], SFyv_2828 [tap]) + SFyv_2830 [cheW] activates SFyv_2824 [cheY] and SFyv_2825 [cheB] by phosphorylation.
  SFyv_2825 [cheB] inhibits SFyv_4518 [aer] group by demethylation.
  SFyv_2827 [cheR] activates SFyv_4518 [aer] group by methylation.
  Fumarate is linked to SFyv_5948 [dcuS] (relation type not given).
  SFyv_5948 [dcuS] activates SFyv_5949 [dcuR] by phosphorylation.
  SFyv_5949 [dcuR] induces expression of SFyv_5950 [dcuB].
  Pyruvate activates SFyv_3183 [btsS].
  SFyv_3183 [btsS] activates SFyv_3182 [btsR] by phosphorylation.
  SFyv_3182 [btsR] induces expression of SFyv_6343 [btsT].
  Pyruvate activates SFyv_3547 [pyrS].
  SFyv_3547 [pyrS] activates SFyv_3548 [pyrR] by phosphorylation.
  SFyv_3548 [pyrR] induces expression of SFyv_5175 [oxlT].
  SFyv_1601 [flgM] inhibits SFyv_2873 [fliA].

Genes:
  SFyv_0455: PhoR [K07636; EC 2.7.13.3]
  SFyv_0454: Phosphate regulon transcriptional regulatory protein phoB [K07657]
  SFyv_0314: alkaline phosphatase [K01077; EC 3.1.3.1]
  SFyv_5386: Phosphate-binding protein pstS [K02040]
  SFyv_1711: Virulence sensor protein PhoQ [K07637; EC 2.7.13.3]
  SFyv_1712: Virulence transcriptional regulatory protein PhoP [K07660]
  SFyv_4940: Osmolarity sensor protein EnvZ [K07638; EC 2.7.13.3]
  SFyv_4941: osmolarity response regulator [K07659]
  SFyv_3341: OmpC [K09475]
  SFyv_1309: OmpF [K09476]
  SFyv_5770: CpxA [K07640; EC 2.7.13.3]
  SFyv_5771: hypothetical protein [K07662]
  SFyv_4560: hypothetical protein [K25864]
  SFyv_2386: sensor protein RstB [K07639; EC 2.7.13.3]
  SFyv_2384: DNA-binding transcriptional regulator RstA [K07661]
  SFyv_0207: HtrA [K04771; EC 3.4.21.107]
  SFyv_6432: CreC [K07641; EC 2.7.13.3]
  SFyv_6431: CreB [K07663]
  SFyv_3102: BaeS [K07642; EC 2.7.13.3]
  SFyv_3103: BaeR [K07664]
  SFyv_3095: efflux transporter, RND family, MFP subunit [K07799]
  SFyv_3096: multidrug resistance protein mdtB [K07788]
  SFyv_3100: multidrug efflux system subunit MdtC [K07789]
  SFyv_3101: Putative multidrug resistance protein MdtD [K18326]
  SFyv_3651: AcrD [K18324]
  SFyv_5967: BasS [K07643; EC 2.7.13.3]
  SFyv_5966: BasR [K07771]
  SFyv_3391: ArnB [K07806; EC 2.6.1.87]
  SFyv_0637: CusS [K07644; EC 2.7.13.3]
  SFyv_0639: YlcA [K07665]
  SFyv_0640: copper/silver efflux system outer membrane protein CusC [K07796]
  SFyv_0642: Cation efflux system protein CusF [K07810]
  SFyv_0644: CusB-1 [K07798]
  SFyv_0656: CusA [K07787]
  SFyv_4456: YgiY [K07645; EC 2.7.13.3]
  SFyv_4455: YgiX [K07666]
  SFyv_2836: Flagellar transcriptional regulator FlhC [K02402]
  SFyv_2875: Flagellin [K02406]
  SFyv_2873: RNA polymerase sigma factor for flagellar operon [K02405]
  SFyv_2834: MotA [K02556]
  SFyv_0848: sensor kdpD domain protein [K07646; EC 2.7.13.3]
  SFyv_0849: sensor kdpD domain protein [K07646; EC 2.7.13.3]
  SFyv_0850: KDP operon transcriptional regulatory protein kdpE [K07667]
  SFyv_0840: Potassium-transporting ATPase A chain [K01546]
  SFyv_0844: K -transporting ATPase, B subunit [K01547; EC 7.2.2.6]
  SFyv_0847: Potassium-transporting ATPase C chain [K01548]
  SFyv_1401: histidine protein kinase/phosphatase, aerobic respiration sensor-response protein, sensor for arcA-like protein [K07647; EC 2.7.13.3]
  SFyv_1405: TorR [K07772]
  SFyv_1406: trimethylamine N-oxide reductase, cytochrome c-type subunit [K03532]
  SFyv_1409: trimethylamine-N-oxide reductase 1 domain protein [K07811; EC 1.7.2.3]
  SFyv_1416: chaperone torD domain protein [K03533]
  SFyv_4712: hypothetical protein [K07648; EC 2.7.13.3]
  SFyv_6434: Aerobic respiration control protein ArcA [K07773]
  SFyv_5430: chromosomal replication initiation protein [K02313]
  SFyv_2548: hypothetical protein [K08641; EC 3.4.13.22]
  SFyv_0679: FepA [K19611]
  SFyv_0748: CitC [K01910; EC 6.2.1.22]
  SFyv_0745: Citrate lyase acyl carrier protein [K01646]
  SFyv_0744: citrate lyase beta chain [K01644; EC 4.1.3.34]
  SFyv_0742: CitF [K01643; EC 2.8.3.10]
  SFyv_0739: 2--3'-dephosphocoenzyme-A synthase [K05964; EC 2.7.7.61]
  SFyv_0736: putative 2--3'-dephosphocoenzyme-A synthase [K05966; EC 2.4.2.52]
  SFyv_0735: citrate carrier domain protein [K09477]
  SFyv_5948: sensor protein dcuS [K07701; EC 2.7.13.3]
  SFyv_5949: Transcriptional regulatory protein DcuR [K07703]
  SFyv_5950: Anaerobic C4-dicarboxylate transporter DcuB [K07792]
  SFyv_2556: malate dehydrogenase [K00027; EC 1.1.1.38]
  SFyv_3183: YehU [K27882; EC 2.7.13.3]
  SFyv_3182: hypothetical protein [K27883]
  SFyv_6343: carbon starvation CstA family protein [K23676]
  SFyv_3547: YpdA [K27884; EC 2.7.13.3]
  SFyv_3548: hypothetical protein [K27885]
  SFyv_5175: resistance protein [K08177]
  SFyv_1825: hypothetical protein [K07673; EC 2.7.13.3]
  SFyv_1824: fused DNA-binding response regulator NarL and sensory histidine kinase NarX in two-component regulatory system [K07684]
  SFyv_3650: nitrate/nitrite sensor narQ domain protein [K07674; EC 2.7.13.3]
  SFyv_3308: transcriptional regulator [K07685]
  SFyv_1830: nitrate reductase 1 alpha subunit [K00370; EC 1.7.5.1, 1.7.99.-]
  SFyv_2579: nitrate reductase, alpha subunit [K00370; EC 1.7.5.1, 1.7.99.-]
  SFyv_1831: Respiratory nitrate reductase 1 beta chain [K00371; EC 1.7.5.1, 1.7.99.-]
  SFyv_2580: nitrate reductase 1, beta subunit [K00371; EC 1.7.5.1, 1.7.99.-]
  SFyv_1833: nitrate reductase 1, cytochrome b, gamma subunit [K00374; EC 1.7.5.1, 1.7.99.-]
  SFyv_1832: NarJ [K00373]
  SFyv_2563: FdnG [K08348; EC 1.17.5.3]
  SFyv_2564: formate dehydrogenase-N, nitrate-inducible subunit alpha [K08348; EC 1.17.5.3]
  SFyv_2560: Formate dehydrogenase, nitrate-inducible, iron-sulfur subunit [K08349]
  SFyv_2559: formate dehydrogenase-N subunit gamma [K08350]
  SFyv_6258: FrdA [K00244; EC 1.3.5.1]
  SFyv_6257: fumarate reductase iron-sulfur subunit [K00245; EC 1.3.5.1]
  SFyv_6256: Fumarate reductase subunit C [K00246]
  SFyv_6255: Fumarate reductase subunit D [K00247]
  SFyv_5483: regulatory protein UhpC [K07783]
  SFyv_5482: sensor protein uhpB [K07675; EC 2.7.13.3]
  SFyv_5481: response regulator receiver domain protein [K07686]
  SFyv_5485: hypothetical protein [K07784]
  SFyv_0259: outer membrane lipoprotein [K06080]
  SFyv_3346: hybrid sensory kinase in two-component regulatory system with RcsB and YojN [K07677; EC 2.7.13.3]
  SFyv_3343: YojN [K07676; EC 2.7.13.3]
  SFyv_2921: RcsA [K07781]
  SFyv_3344: transcriptional regulator RcsB [K07687]
  SFyv_4061: Signal transduction histidine-protein kinase BarA [K07678; EC 2.7.13.3]
  SFyv_2863: putative regulator in two-component regulatory system with BarA [K07689]
  SFyv_2867: Transcriptional regulator of ftsQAZ gene cluster [K07782]
  SFyv_3942: Carbon storage regulator [K03563]
  SFyv_3534: EvgS [K07679; EC 2.7.13.3]
  SFyv_3533: hypothetical protein [K07690]
  SFyv_3532: EmrK [K07797]
  SFyv_3530: EmrY [K07786]
  SFyv_6254: beta-lactamase [K01467; EC 3.5.2.6]
  SFyv_4618: YraI [K07346]
  SFyv_6110: periplasmic chaperone [K07346]
  SFyv_1335: putative outer membrane usher protein ycbS [K07347]
  SFyv_3138: fimbrial Usher family protein [K07347]
  SFyv_3139: YehB [K07347]
  SFyv_5381: putative long polar fimbriae [K07347]
  SFyv_6104: outer membrane usher fimD domain protein [K07347]
  SFyv_4368: hypothetical protein [K02651]
  SFyv_0216: [Protein-PII] uridylyltransferase [K00990; EC 2.7.7.59]
  SFyv_3769: hypothetical protein [K04751]
  SFyv_5688: hypothetical protein [K07708; EC 2.7.13.3]
  SFyv_5687: nitrogen regulation protein NR [K07712]
  SFyv_5690: Glutamine synthetase [K01915; EC 6.3.1.2]
  SFyv_5905: HydH [K07709; EC 2.7.13.3]
  SFyv_5907: HydG [K07713]
  SFyv_5904: zinc resistance protein [K07803]
  SFyv_4141: acetyl-CoA acetyltransferase [K00626; EC 2.3.1.9]
  SFyv_5137: C4-dicarboxylate transport protein [K11103]
  SFyv_4703: RpoN [K03092]
  SFyv_3772: 2-component sensor protein [K07711; EC 2.7.13.3]
  SFyv_3770: 2-component transcriptional regulator [K07715]
  SFyv_1372: hydrogenase-1 small chain [K06282; EC 1.12.99.6]
  SFyv_4423: hydrogenase 2 small subunit [K06282; EC 1.12.99.6]
  SFyv_1375: hydrogenase 1 large subunit [K06281; EC 1.12.99.6]
  SFyv_4419: Hydrogenase-2 large chain [K06281; EC 1.12.99.6]
  SFyv_1377: HyaC [K03620]
  SFyv_2827: CheR [K00575; EC 2.1.1.80]
  SFyv_6366: Tsr [K05874]
  SFyv_2829: methyl-accepting chemotaxis protein II, aspartate sensor receptor [K05875]
  SFyv_2621: Trg [K05876]
  SFyv_2828: methyl-accepting protein IV [K05877]
  SFyv_4518: aerotaxis receptor [K03776]
  SFyv_2830: hypothetical protein [K03408]
  SFyv_2831: chemotaxis protein CheA [K03407; EC 2.7.13.3]
  SFyv_2824: hypothetical protein [K03413]
  SFyv_2825: Chemotaxis response regulator protein-glutamate methylesterase [K03412; EC 3.1.1.61, 3.5.1.44]
  SFyv_4271: TRAP transporter solute receptor, DctP family [K11688]
  SFyv_4273: hypothetical protein [K11689]
  SFyv_5238: TRAP transporter, DctQ-like membrane protein [K11689]
  SFyv_4278: hypothetical protein [K11690]
  SFyv_5239: L-dehydroascorbate transporter large permease subunit [K11690]
  SFyv_0895: GltL [K10004; EC 7.4.2.1]
  SFyv_0894: GltK [K10002]
  SFyv_0893: GltJ [K10003]
  SFyv_0892: glutamate/aspartate periplasmic binding protein [K10001]
  SFyv_4872: Catabolite gene aCtivator [K10914]
  SFyv_0583: Glutaminase 1 [K01425; EC 3.5.1.2]
  SFyv_2305: Glutaminase 2 [K01425; EC 3.5.1.2]
  SFyv_0788: cytochrome d terminal oxidase, polypeptide subunit I [K00425; EC 7.1.1.7]
  SFyv_1381: cytochrome bd-II oxidase subunit 1 [K00425; EC 7.1.1.7]
  SFyv_0785: CydB [K00426; EC 7.1.1.7]
  SFyv_1382: AppB [K00426; EC 7.1.1.7]
  SFyv_0784: hypothetical protein [K00424; EC 7.1.1.7]
  SFyv_4467: outer membrane protein [K12340]
  SFyv_1388: exopolysaccharide production protein [K01991]
  SFyv_3089: Wza [K01991]
  SFyv_1387: low molecular weight protein-tyrosine-phosphatase etp [K25307; EC 3.1.3.48]
  SFyv_3088: Wzb [K25307; EC 3.1.3.48]
  SFyv_1385: hypothetical protein [K16692; EC 2.7.10.3]
  SFyv_3086: tyrosine kinase [K16692; EC 2.7.10.3]
  SFyv_5577: UDP-N-acetylglucosamine 2-epimerase [K01791; EC 5.1.3.14]
  SFyv_5578: UDP-N-acetyl-D-mannosamine dehydrogenase [K02472; EC 1.1.1.336]
  SFyv_1256: YbhC [K01051; EC 3.1.1.11]
  SFyv_1601: Negative regulator of flagellin synthesis [K02398]
